One subsystem of 227945.7 (emmamglass/ProbioticsAndWomensHealth), a genome-scale metabolic model of Lactobacillus ultunensis: 3 reactions and 2 genes.
The model file names no subsystems; reactions are grouped by the subsystem or pathway that their identifiers have in BiGG, VMH, KEGG or MetaCyc, so a group may be only a fragment of its pathway.
Identifiers like lam:LA2_02040 are KEGG genes, often of other species, which seem to stand in for this genome's matching genes.

1. Oxalyl-Coa Carboxy-Lyase (Formyl-Coa-Forming), EC 4.1.1.8
   Oxalyl-CoA + H+ -> Formyl-CoA + CO2  (cytosol)
   Genes: lam:LA2_02040

2. Formyltetrahydrofolate Hydrolase, EC 3.5.1.10
   H2O + 10-Formyltetrahydrofolate <-> Formate + H+ + Tetrahydrofolate  (cytosol)
   Genes: hae:halTADL_3051

3. Aminomethyltransferase, EC 1.4.4.2, 1.8.1.4, 2.1.2.10
   NAD + Glycine + Tetrahydrofolate <-> NADH + CO2 + NH3 + 5-10-Methylenetetrahydrofolate  (cytosol)

Genes: lam:LA2_02040, hae:halTADL_3051

Subsystem: Glyoxylate and dicarboxylate metabolism